A KEGG organism pathway
Organism: Streptococcus iniae YSFST01-82 (Prokaryotes > Bacteria > Bacilli > Streptococcus)
Derived from the reference map by orthology, which does not show that the pathway is active here.

Reactions:
* L-Aspartate => 4-Phospho-L-aspartate. ATP + L-Aspartate <=> ADP + 4-Phospho-L-aspartate (R00480, EC 2.7.2.4). Catalysed by aspartate kinase: SI82_02165.
* Pyruvate + L-Aspartate 4-semialdehyde => (2S,4S)-4-Hydroxy-2,3,4,5-tetrahydrodipicolinate. L-Aspartate 4-semialdehyde + Pyruvate <=> (2S,4S)-4-Hydroxy-2,3,4,5-tetrahydrodipicolinate + H2O (R10147, EC 4.3.3.7). Catalysed by 4-hydroxy-tetrahydrodipicolinate synthase: SI82_04775.
* (2S,4S)-4-Hydroxy-2,3,4,5-tetrahydrodipicolinate => 2,3,4,5-Tetrahydrodipicolinate. 2,3,4,5-Tetrahydrodipicolinate + NAD+ + H2O <=> (2S,4S)-4-Hydroxy-2,3,4,5-tetrahydrodipicolinate + NADH + H+ (R04198, EC 1.17.1.8). Catalysed by 4-hydroxy-tetrahydrodipicolinate reductase: SI82_05555.
* (2S,4S)-4-Hydroxy-2,3,4,5-tetrahydrodipicolinate => 2,3,4,5-Tetrahydrodipicolinate. 2,3,4,5-Tetrahydrodipicolinate + NADP+ + H2O <=> (2S,4S)-4-Hydroxy-2,3,4,5-tetrahydrodipicolinate + NADPH + H+ (R04199, EC 1.17.1.8). Catalysed by 4-hydroxy-tetrahydrodipicolinate reductase: SI82_05555.

Other genes on the map:
* SI82_04770: aspartate-semialdehyde dehydrogenase [K00133; EC 1.2.1.11]

The pathway described above: Monobactam biosynthesis - Streptococcus iniae YSFST01-82
KEGG pathway siz00261
Class: Metabolism > Biosynthesis of other secondary metabolites
